L-phenylalanine degradation VI (Stickland reaction) in Stanieria cyanosphaera
Subsystem of Stanieria-Cyanosphaera (paromita98/RECONSTRUCTION-OF-GENOME-SCALE-METABOLIC-MODEL), a genome-scale metabolic model of Stanieria cyanosphaera. It holds 13 reactions and 3 genes.

1. L-Tryptophan:2-oxoglutarate aminotransferase, EC 2.6.1.1, 2.6.1.57, 2.6.1.27
   2-Oxoglutarate + L-Tryptophan <=> L-Glutamate + Indolepyruvate  (cytosol)
   Genes: NC_019748_1_1946043_1944889

2. L-Phenylalanine:2-oxoglutarate aminotransferase, EC 2.6.1.1, 2.6.1.57, 2.6.1.27
   2-Oxoglutarate + L-Phenylalanine <=> L-Glutamate + Phenylpyruvate  (cytosol)
   Genes: NC_019748_1_1946043_1944889 or NC_019748_1_3324327_3325463

3. 5-Hydroxy-L-tryptophan:2-oxoglutarate aminotransferase, EC 2.6.1.1, 2.6.1.57, 2.6.1.27
   2-Oxoglutarate + 5-Hydroxy-L-tryptophan <=> L-Glutamate + 5-Hydroxyindolepyruvate  (cytosol)
   Genes: NC_019748_1_1946043_1944889

4. Phenyllactate:NAD+ oxidoreductase, EC 1.1.1.110, 1.1.1.222
   NAD + PLCT <=> H+ + NADH + Phenylpyruvate  (cytosol)
   Genes: NC_019748_1_2325926_2324946

5. Phenyllactate:NADP+ oxidoreductase, EC 1.1.1.110, 1.1.1.222
   NADP + PLCT <=> H+ + NADPH + Phenylpyruvate  (cytosol)
   Genes: NC_019748_1_2325926_2324946

6. Indolelactate:NAD+ oxidoreductase, EC 1.1.1.110, 1.1.1.222
   NAD + Indolelactate <=> H+ + NADH + Indolepyruvate  (cytosol)
   Genes: NC_019748_1_2325926_2324946

7. 4-hydroxyphenyllactate:NAD+ oxidoreductase, EC 1.1.1.110, 1.1.1.222
   NAD + HPL <=> H+ + NADH + p-hydroxyphenylpyruvate  (cytosol)
   Genes: NC_019748_1_2325926_2324946

8. (R)-3-(4-hydroxyphenyl)lactate:NAD+ 2-oxidoreductase, EC 1.1.1.110, 1.1.1.222
   NAD + (R)-3-(4-Hydroxyphenyl)lactate <=> H+ + NADH + p-hydroxyphenylpyruvate  (cytosol)
   Genes: NC_019748_1_2325926_2324946

9. 4-Hydroxyphenyllactate:NADP+ oxidoreductase, EC 1.1.1.110, 1.1.1.222
   NADP + HPL <=> H+ + NADPH + p-hydroxyphenylpyruvate  (cytosol)
   Genes: NC_019748_1_2325926_2324946

10. (R)-3-(4-hydroxyphenyl)lactate:NADP+ 2-oxidoreductase, EC 1.1.1.110, 1.1.1.222
   NADP + (R)-3-(4-Hydroxyphenyl)lactate <=> H+ + NADPH + p-hydroxyphenylpyruvate  (cytosol)
   Genes: NC_019748_1_2325926_2324946

11. (E)-cinnamoyl-CoA:(R)-phenyllactate CoA-transferase, EC 2.8.3.17
   H+ + PLCT + Cinnamoyl-CoA => (E)-Cinnamate + (R)-Phenyllactyl-CoA  (cytosol)

12. 3-(aryl)acryloyl-CoA:(R)-3-(aryl)lactate CoA-transferase, EC 2.8.3.17
   Indolelactate + (E)-3-(indol-3-yl)acryloyl-CoA <=> (R)-3-(indol-3-yl)lactoyl-CoA + (2E)-3-(1H-indol-3-yl)prop-2-enoate  (cytosol)

13. 3-(aryl)acryloyl-CoA:(R)-3-(aryl)lactate CoA-transferase, EC 2.8.3.17
   4-Coumaroyl-CoA + (R)-3-(4-Hydroxyphenyl)lactate <=> 4-Coumarate + (2R)-2-hydroxy-3-(4-hydroxyphenyl)propanoyl-CoA  (cytosol)